A KEGG organism pathway
Organism: Acinetobacter baumannii AB5075-UW (Prokaryotes > Bacteria > other Gammaproteobacteria > Acinetobacter)
Derived from the reference map by orthology, which does not show that the pathway is active here.

## Reaction sequence 1
Step 1: L-Arginine => N2-Succinyl-L-arginine. Succinyl-CoA + L-Arginine <=> CoA + N2-Succinyl-L-arginine (R00832, EC 2.3.1.109). Catalysed by arginine N-succinyltransferase: astA1 (ABUW_0352), astA2 (ABUW_2799).
Step 2: N2-Succinyl-L-arginine => N2-Succinyl-L-ornithine. N2-Succinyl-L-arginine + 2 H2O <=> N2-Succinyl-L-ornithine + CO2 + 2 Ammonia (R04189, EC 3.5.3.23). Catalysed by succinylarginine dihydrolase: astB (ABUW_0354).
Step 3: N2-Succinyl-L-ornithine => N-Succinyl-L-glutamate 5-semialdehyde. N2-Succinyl-L-ornithine + 2-Oxoglutarate <=> N-Succinyl-L-glutamate 5-semialdehyde + L-Glutamate (R04217, EC 2.6.1.81). Catalysed by succinylornithine aminotransferase: ABUW_0351, ABUW_2800.
Step 4: N-Succinyl-L-glutamate 5-semialdehyde => N-Succinyl-L-glutamate. N-Succinyl-L-glutamate 5-semialdehyde + NAD+ + H2O <=> N-Succinyl-L-glutamate + NADH + H+ (R05049, EC 1.2.1.71). Catalysed by succinylglutamic semialdehyde dehydrogenase: astD (ABUW_0353).
Step 5: N-Succinyl-L-glutamate => L-Glutamate. N-Succinyl-L-glutamate + H2O <=> L-Glutamate + Succinate (R00411, EC 3.5.1.96). Catalysed by succinylglutamate desuccinylase: astE (ABUW_0355).

## Reaction sequence 2
Step 1: L-Glutamate => L-Glutamyl 5-phosphate. ATP + L-Glutamate <=> ADP + L-Glutamyl 5-phosphate (R00239, EC 2.7.2.11). Catalysed by glutamate 5-kinase: proB (ABUW_1054).
Step 2: L-Glutamyl 5-phosphate => L-Glutamate 5-semialdehyde. L-Glutamate 5-semialdehyde + Orthophosphate + NADP+ <=> L-Glutamyl 5-phosphate + NADPH + H+ (R03313, EC 1.2.1.41). Catalysed by glutamate-5-semialdehyde dehydrogenase: proA (ABUW_3389).
Step 3: L-Glutamate 5-semialdehyde <=> (S)-1-Pyrroline-5-carboxylate. L-Glutamate 5-semialdehyde <=> (S)-1-Pyrroline-5-carboxylate + H2O (R03314). Non-enzymatic.
Step 4: (S)-1-Pyrroline-5-carboxylate <=> L-Proline. L-Proline + NADP+ <=> (S)-1-Pyrroline-5-carboxylate + NADPH + H+ (R01251, EC 1.5.1.2). Catalysed by pyrroline-5-carboxylate reductase: ABUW_2688, proC (ABUW_3272).

## Reaction sequence 3
Step 1: L-Proline => (S)-1-Pyrroline-5-carboxylate. L-Proline + Quinone <=> (S)-1-Pyrroline-5-carboxylate + Hydroquinone (R01253, EC 1.5.5.2). Catalysed by RHH-type transcriptional regulator, proline utilization regulon repressor / proline dehydrogenase / delta 1-pyrroline-5-carboxylate dehydrogenase: putA (ABUW_2287).
Step 2: (S)-1-Pyrroline-5-carboxylate <=> L-Glutamate 5-semialdehyde. L-Glutamate 5-semialdehyde <=> (S)-1-Pyrroline-5-carboxylate + H2O (R03314). Non-enzymatic.
Step 3: L-Glutamate 5-semialdehyde => L-Glutamate. L-Glutamate 5-semialdehyde + NADP+ + H2O <=> L-Glutamate + NADPH + H+ (R13148, EC 1.2.1.88). Catalysed by RHH-type transcriptional regulator, proline utilization regulon repressor / proline dehydrogenase / delta 1-pyrroline-5-carboxylate dehydrogenase: putA.

## Reaction sequence 4 (genes listed for only part of it)
Step 1: Putrescine => gamma-L-Glutamylputrescine. ATP + L-Glutamate + Putrescine <=> ADP + Orthophosphate + gamma-L-Glutamylputrescine (R07414, EC 6.3.1.11). Catalysed by gamma-glutamylputrescine synthase: ABUW_1586.
Step 2: gamma-L-Glutamylputrescine => gamma-Glutamyl-gamma-aminobutyraldehyde. gamma-L-Glutamylputrescine + H2O + Oxygen <=> gamma-Glutamyl-gamma-aminobutyraldehyde + Ammonia + Hydrogen peroxide (R07415, EC 1.4.3.-). Catalysed by gamma-glutamylputrescine oxidase: ABUW_2807.
Step 3: gamma-Glutamyl-gamma-aminobutyraldehyde => 4-(L-gamma-Glutamylamino)butanoate. Reaction R07417 or R07418. No gene is listed for this step.
Step 4: 4-(L-gamma-Glutamylamino)butanoate => 4-Aminobutanoate. Reaction R07419. No gene is listed for this step.

## Further reactions
* (S)-1-Pyrroline-5-carboxylate <=> L-Proline. L-Proline + NAD+ <=> (S)-1-Pyrroline-5-carboxylate + NADH + H+ (R01248, EC 1.5.1.2). Catalysed by pyrroline-5-carboxylate reductase: ABUW_2688, proC.
* 4-Guanidinobutanamide => 4-Guanidinobutanoate. 4-Guanidinobutanamide + H2O <=> 4-Guanidinobutanoate + Ammonia (R03180, EC 3.5.1.4). Catalysed by amidase: ABUW_1857.
* L-Glutamate 5-semialdehyde => L-Glutamate. L-Glutamate 5-semialdehyde + NAD+ + H2O <=> L-Glutamate + NADH + H+ (R00245, EC 1.2.1.88). Catalysed by RHH-type transcriptional regulator, proline utilization regulon repressor / proline dehydrogenase / delta 1-pyrroline-5-carboxylate dehydrogenase: putA.
* (S)-1-Pyrroline-5-carboxylate => L-Glutamate. (S)-1-Pyrroline-5-carboxylate + NAD+ + 2 H2O <=> L-Glutamate + NADH + H+ (R00707, EC 1.2.1.88). Catalysed by RHH-type transcriptional regulator, proline utilization regulon repressor / proline dehydrogenase / delta 1-pyrroline-5-carboxylate dehydrogenase: putA.
* L-1-Pyrroline-3-hydroxy-5-carboxylate => Hydroxyproline. Hydroxyproline + NAD+ <=> L-1-Pyrroline-3-hydroxy-5-carboxylate + NADH + H+ (R03291, EC 1.5.1.2). Catalysed by pyrroline-5-carboxylate reductase: ABUW_2688, proC.
* L-1-Pyrroline-3-hydroxy-5-carboxylate => Hydroxyproline. Hydroxyproline + NADP+ <=> L-1-Pyrroline-3-hydroxy-5-carboxylate + NADPH + H+ (R03293, EC 1.5.1.2). Catalysed by pyrroline-5-carboxylate reductase: ABUW_2688, proC.
* L-4-Hydroxyglutamate semialdehyde => L-erythro-4-Hydroxyglutamate. L-erythro-4-Hydroxyglutamate + NADH + H+ <=> L-4-Hydroxyglutamate semialdehyde + NAD+ + H2O (R05051, EC 1.2.1.88). Catalysed by RHH-type transcriptional regulator, proline utilization regulon repressor / proline dehydrogenase / delta 1-pyrroline-5-carboxylate dehydrogenase: putA.
* L-erythro-4-Hydroxyglutamate => (4R)-4-Hydroxy-2-oxoglutarate. L-erythro-4-Hydroxyglutamate + 2-Oxoglutarate <=> (4R)-4-Hydroxy-2-oxoglutarate + L-Glutamate (R05052, EC 2.6.1.1). Catalysed by aspartate aminotransferase: aspC (ABUW_1043).
* L-1-Pyrroline-3-hydroxy-5-carboxylate => L-erythro-4-Hydroxyglutamate. L-1-Pyrroline-3-hydroxy-5-carboxylate + NAD+ + 2 H2O <=> L-erythro-4-Hydroxyglutamate + NADH + H+ (R04444, EC 1.2.1.88). Catalysed by RHH-type transcriptional regulator, proline utilization regulon repressor / proline dehydrogenase / delta 1-pyrroline-5-carboxylate dehydrogenase: putA.
* L-1-Pyrroline-3-hydroxy-5-carboxylate => L-erythro-4-Hydroxyglutamate. L-1-Pyrroline-3-hydroxy-5-carboxylate + NADP+ + 2 H2O <=> L-erythro-4-Hydroxyglutamate + NADPH + H+ (R04445, EC 1.2.1.88). Catalysed by RHH-type transcriptional regulator, proline utilization regulon repressor / proline dehydrogenase / delta 1-pyrroline-5-carboxylate dehydrogenase: putA.

This pathway is Arginine and proline metabolism - Acinetobacter baumannii AB5075-UW.
KEGG pathway aban00330
Class: Metabolism > Amino acid metabolism

## Modules complete in this genome
* Proline biosynthesis, glutamate => proline (M00015)
* Arginine succinyltransferase pathway, arginine => glutamate (M00879)
* Proline degradation, proline => glutamate (M00970)
